BC04_62 (blhansen/GEM_method_review): ROS Detoxification
Organism: an organism or community that the file does not name
4 reactions and 3 genes.
The model file names no subsystems; reactions are grouped by the subsystem or pathway that their identifiers have in BiGG, VMH, KEGG or MetaCyc, so a group may be only a fragment of its pathway.

1. catalase (CATm), EC 1.11.1.21, 1.11.1.6
   2 hydrogen peroxide -> 2 water + dioxygen  (mitochondrion)
   Genes: HGNC:1516

2. superoxide dismutase, extracellular (SPODMe), EC 1.15.1.1
   2 proton + 2 superoxide -> hydrogen peroxide + dioxygen  (extracellular space)
   Genes: HGNC:11181

3. superoxide dismutase (SPODMm), EC 1.15.1.1
   2 proton + 2 superoxide -> hydrogen peroxide + dioxygen  (mitochondrion)
   Genes: HGNC:11180

4. hydrogen-peroxide:hydrogen-peroxide oxidoreductase EC:1.11.1.6 (r0010)
   2 hydrogen peroxide -> 2 water + dioxygen  (cytoplasm)
   Genes: HGNC:1516